Tyrosine metabolism in Streptococcus pneumoniae SPAR55
Subsystem of AGORA2 Streptococcus pneumoniae SPAR55, a genome-scale metabolic model of Streptococcus pneumoniae SPAR55, version 2.01. It holds 3 reactions and 4 genes.

1. prephenate dehydrogenase (PPND), EC 1.3.1.12
   NAD+ + Prephenate => 3-(4-hydroxyphenyl)pyruvate + CO2 + NADH  (cytosol)
   Genes: 1159211.3.1235_15.peg

2. Tyrosine Transaminase (TYRTA), EC 2.6.1.1, 2.6.1.5, 2.6.1.57, 2.6.1.9
   2-Oxoglutarate + L-tyrosine <=> 3-(4-hydroxyphenyl)pyruvate + L-glutamate  (cytosol)
   Genes: 1159211.3.1392_21.peg or 1159211.3.2124_18.peg

3. PrephenateNADP+ oxidoreductase(decarboxylating) (PPND2), EC 1.3.1.13
   NADP+ + Prephenate => 3-(4-hydroxyphenyl)pyruvate + CO2 + NADPH  (cytosol)
   Genes: SPAR55_RS09255

Genes: 1159211.3.1235_15.peg, SPAR55_RS09255, 1159211.3.1392_21.peg, 1159211.3.2124_18.peg